One subsystem of AGORA2 Streptococcus pneumoniae GA47751, a genome-scale metabolic model of Streptococcus pneumoniae GA47751, version 2.01: 141 reactions and 119 genes.

reaction | equation | compartment | EC | gene rule | PMID
4-aminobenzoic acid transport via proton symport | 4-Aminobenzoate [extracellular space] + H+ [extracellular space] -> 4-Aminobenzoate [cytosol] + H+ [cytosol] | several | - | - | -
Acetaldehyde Reversible Transport | Acetaldehyde [extracellular space] <-> Acetaldehyde [cytosol] | several | - | - | -
N-acetylglucosamine transport via proton symport irreversible | N-acetyl-D-glucosamine [extracellular space] + H+ [extracellular space] -> N-acetyl-D-glucosamine [cytosol] + H+ [cytosol] | several | - | - | -
N-Acetyl-D-glucosamine transport via PEP:Pyr PTS | N-acetyl-D-glucosamine [extracellular space] + Phosphoenolpyruvate [cytosol] -> N-acetyl-D-glucosamine 6-phosphate(2-) [cytosol] + Pyruvate [cytosol] | several | 2.7.1.69 | SPAR104_RS09110 and unknown gene and SPAR104_RS11455 and SPAR104_RS11455 | -
N-acetylneuraminic acid uptake via ABC transporter | N-acetylneuraminate [extracellular space] + ATP [cytosol] + H2O [cytosol] -> N-acetylneuraminate [cytosol] + ADP [cytosol] + H+ [cytosol] + phosphate [cytosol] | several | - | - | -
acetate transporter | Acetate [extracellular space] <-> Acetate [cytosol] | several | - | - | -
adenine transport in via proton symport | Adenine [extracellular space] + H+ [extracellular space] -> Adenine [cytosol] + H+ [cytosol] | several | - | - | -
L-alanyl-L-aspartate transport via ABC system | L-alanyl-L-aspartate [extracellular space] + ATP [cytosol] + H2O [cytosol] -> ADP [cytosol] + L-alanyl-L-aspartate [cytosol] + H+ [cytosol] + phosphate [cytosol] | several | - | SPAR104_RS12405 or SPAR104_RS12415 or SPAR104_RS12410 or (SPAR104_RS06900 or SPAR104_RS12425 or SPAR104_RS10665 or SPAR104_RS14760) | -
L-alanyl-L-glutamine transport via ABC system | L-alanyl-L-glutamine [extracellular space] + ATP [cytosol] + H2O [cytosol] -> ADP [cytosol] + L-alanyl-L-glutamine [cytosol] + H+ [cytosol] + phosphate [cytosol] | several | - | SPAR104_RS12405 or SPAR104_RS12415 or SPAR104_RS12410 or (SPAR104_RS14760 or SPAR104_RS10665 or SPAR104_RS12425 or SPAR104_RS06900) | -
L-alanyl-L-glutamate transport via ABC system | L-alanyl-L-glutamate [extracellular space] + ATP [cytosol] + H2O [cytosol] -> ADP [cytosol] + L-alanyl-L-glutamate [cytosol] + H+ [cytosol] + phosphate [cytosol] | several | - | SPAR104_RS12405 or SPAR104_RS12415 or SPAR104_RS12410 or (SPAR104_RS10665 or SPAR104_RS14760 or SPAR104_RS06900 or SPAR104_RS12425) | -
L-alanylglycine transport via ABC system | L-alanylglycine [extracellular space] + ATP [cytosol] + H2O [cytosol] -> ADP [cytosol] + L-alanylglycine [cytosol] + H+ [cytosol] + phosphate [cytosol] | several | - | SPAR104_RS12405 or SPAR104_RS12415 or SPAR104_RS12410 or (SPAR104_RS06900 or SPAR104_RS12425 or SPAR104_RS10665 or SPAR104_RS14760) | -
L-alanyl-L-histidine transport via ABC system | L-alanyl-L-histidine [extracellular space] + ATP [cytosol] + H2O [cytosol] -> ADP [cytosol] + L-alanyl-L-histidine [cytosol] + H+ [cytosol] + phosphate [cytosol] | several | - | SPAR104_RS12405 or SPAR104_RS12415 or SPAR104_RS12410 or (SPAR104_RS06900 or SPAR104_RS12425 or SPAR104_RS14760 or SPAR104_RS10665) | -
L-alanyl-L-leucine transport via ABC system | L-alanyl-L-leucine [extracellular space] + ATP [cytosol] + H2O [cytosol] -> ADP [cytosol] + L-alanyl-L-leucine [cytosol] + H+ [cytosol] + phosphate [cytosol] | several | - | SPAR104_RS12405 or SPAR104_RS12415 or SPAR104_RS12410 or (SPAR104_RS06900 or SPAR104_RS12425 or SPAR104_RS14760 or SPAR104_RS10665) | -
L-alanyl-L-threonine transport via ABC system | L-alanyl-L-threonine [extracellular space] + ATP [cytosol] + H2O [cytosol] -> ADP [cytosol] + L-alanyl-L-threonine [cytosol] + H+ [cytosol] + phosphate [cytosol] | several | - | SPAR104_RS12405 or SPAR104_RS12415 or SPAR104_RS12410 or (SPAR104_RS10665 or SPAR104_RS14760 or SPAR104_RS12425 or SPAR104_RS06900) | -
L-Alanine Reversible Transport via Proton Symport | L-alanine [extracellular space] + H+ [extracellular space] <-> L-alanine [cytosol] + H+ [cytosol] | several | - | - | -
arbutin transport via PEP:Pyr PTS | Arbutin [extracellular space] + Phosphoenolpyruvate [cytosol] -> Arbutin 6-phosphate [cytosol] + Pyruvate [cytosol] | several | - | unknown gene and SPAR104_RS09110 and SPAR104_RS05620 and SPAR104_RS05620 and SPAR104_RS05620 | -
L-arabinose transport via ABC system | L-arabinose [extracellular space] + ATP [cytosol] + H2O [cytosol] -> ADP [cytosol] + L-arabinose [cytosol] + H+ [cytosol] + phosphate [cytosol] | several | 3.6.3.17 | ((SPAR104_RS11930 or SPAR104_RS12445) and (SPAR104_RS12450 or SPAR104_RS07410) and SPAR104_RS12455) or SPAR104_RS10950 | -
L-arginine transport via ABC system | L-arginine [extracellular space] + ATP [cytosol] + H2O [cytosol] -> ADP [cytosol] + L-arginine [cytosol] + H+ [cytosol] + phosphate [cytosol] | several | 3.6.3.21 | 760845.3.717_30.peg | -
Y+Lat2 Utilized Transport | L-arginine [extracellular space] + Ornithine [cytosol] <-> L-arginine [cytosol] + Ornithine [extracellular space] | several | - | 760845.3.2173.peg | -
L arginine transport in via proton symport | L-arginine [extracellular space] + H+ [extracellular space] -> L-arginine [cytosol] + H+ [cytosol] | several | - | - | -
L-asparagine reversible transport via proton symport | L-asparagine [extracellular space] + H+ [extracellular space] <-> L-asparagine [cytosol] + H+ [cytosol] | several | - | - | -
L-aspartate reversible transport via proton symport | L-aspartate [extracellular space] + H+ [extracellular space] <-> L-aspartate [cytosol] + H+ [cytosol] | several | - | - | -
Biotin transport via ABC system | ATP [cytosol] + Biotin [extracellular space] + H2O [cytosol] -> ADP [cytosol] + Biotin [cytosol] + H+ [cytosol] + phosphate [cytosol] | several | - | 760845.3.678_16.peg | -
Calcium transport via proton antiport, irreversible | calcium(2+) [extracellular space] + H+ [cytosol] -> calcium(2+) [cytosol] + H+ [extracellular space] | several | - | - | -
cadmium transport out via ABC system | ATP [cytosol] + Cadmium [cytosol] + H2O [cytosol] -> ADP [cytosol] + Cadmium [extracellular space] + H+ [cytosol] + phosphate [cytosol] | several | 3.6.3.3, 3.6.3.46 | SPAR104_RS13735 or SPAR104_RS06295 | -
cadmium transport out via antiport, reversible | Cadmium [cytosol] + H+ [extracellular space] + potassium [extracellular space] <-> Cadmium [extracellular space] + H+ [cytosol] + potassium [cytosol] | several | - | SPAR104_RS12250 | -
potassium transport via uniport reversible (facilitated diffusion) | potassium [extracellular space] <-> potassium [cytosol] | several | - | - | -
potassium proton antiporter irreversible | H+ [extracellular space] + potassium [cytosol] -> H+ [cytosol] + potassium [extracellular space] | several | - | (SPAR104_RS07355 or SPAR104_RS05210) or (SPAR104_RS07360 or SPAR104_RS05215) | -
Zinc transport out via antiport | H+ [extracellular space] + potassium [extracellular space] + Zinc [cytosol] <-> H+ [cytosol] + potassium [cytosol] + Zinc [extracellular space] | several | - | SPAR104_RS12250 | -
zinc transport via ABC system | ATP [cytosol] + H2O [cytosol] + Zinc [extracellular space] -> ADP [cytosol] + H+ [cytosol] + phosphate [cytosol] + Zinc [cytosol] | several | 3.6.3.5 | SPAR104_RS14100 and unknown gene and SPAR104_RS14105 | -
cellobiose transport via PEPPyr PTS | cellobiose [extracellular space] + Phosphoenolpyruvate [cytosol] -> 6-Phospho-beta-D-glucosyl-(1,4)-D-glucose [cytosol] + Pyruvate [cytosol] | several | - | ((SPAR104_RS04445 or SPAR104_RS04180 or SPAR104_RS12010 or SPAR104_RS13240 or SPAR104_RS11990) and (SPAR104_RS11995 or SPAR104_RS04170 or SPAR104_RS13250 or SPAR104_RS04435)) or (SPAR104_RS04425 or SPAR104_RS04175 or SPAR104_RS13245 or SPAR104_RS12000) | -
L-cysteinylglycine transport via ABC system | ATP [cytosol] + L-cysteinylglycine [extracellular space] + H2O [cytosol] -> ADP [cytosol] + L-cysteinylglycine [cytosol] + H+ [cytosol] + phosphate [cytosol] | several | - | SPAR104_RS12405 or SPAR104_RS12415 or SPAR104_RS12410 or (SPAR104_RS06900 or SPAR104_RS12425 or SPAR104_RS14760 or SPAR104_RS10665) | -
CO2 Transporter via Diffusion | CO2 [extracellular space] <-> CO2 [cytosol] | several | - | - | -
cobalt transport in/out via permease (no H+) | Co2+ [cytosol] <-> Co2+ [extracellular space] | several | - | SPAR104_RS11785 or SPAR104_RS03880 | -
L-cysteine transport via ABC system | ATP [cytosol] + L-cysteine [extracellular space] + H2O [cytosol] -> ADP [cytosol] + L-cysteine [cytosol] + H+ [cytosol] + phosphate [cytosol] | several | 3.6.3.21 | 760845.3.522_19.peg or 760845.3.77_19.peg | -
M-diaminopimelic acid ABC transport | meso-2,6-Diaminoheptanedioate [extracellular space] + ATP [cytosol] + H2O [cytosol] -> meso-2,6-Diaminoheptanedioate [cytosol] + ADP [cytosol] + H+ [cytosol] + phosphate [cytosol] | several | - | - | -
Gemcitabine (2,2-difluorodeoxycytidine) Purine nucleoside ABC transporter | ATP [cytosol] + Gemcitabine [extracellular space] + H2O [cytosol] -> ADP [cytosol] + Gemcitabine [cytosol] + H+ [cytosol] + phosphate [cytosol] | several | - | 760845.3.739_22.peg or 760845.3.740_23.peg or 760845.3.741_24.peg or 760845.3.742_25.peg | -
2,2-Difluorodeoxyuridine export | 2,2-Difluorodeoxyuridine [cytosol] -> 2,2-Difluorodeoxyuridine [extracellular space] | several | - | 760845.3.739_22.peg or 760845.3.740_23.peg or 760845.3.741_24.peg or 760845.3.742_25.peg | -
ethanol reversible transport via proton symport | Ethanol [extracellular space] + H+ [extracellular space] <-> Ethanol [cytosol] + H+ [cytosol] | several | - | - | -
iron (II) transport via ABC system | ATP [cytosol] + Fe2+ [extracellular space] + H2O [cytosol] -> ADP [cytosol] + Fe2+ [cytosol] + H+ [cytosol] + phosphate [cytosol] | several | - | - | -
iron (III) transport via ABC system | ATP [cytosol] + Fe3+ [extracellular space] + H2O [cytosol] -> ADP [cytosol] + Fe3+ [cytosol] + H+ [cytosol] + phosphate [cytosol] | several | 3.6.3.30 | - | -
Folate Transport by ABCa11 | ATP [cytosol] + Folate [cytosol] + H2O [cytosol] -> ADP [cytosol] + Folate [extracellular space] + H+ [cytosol] + phosphate [cytosol] | several | - | 760845.3.2248_27.peg | -
formate transport via diffusion | Formate [extracellular space] <-> Formate [cytosol] | several | - | - | -
D-fructose transport via PEP:Pyr PTS | D-Fructose [extracellular space] + Phosphoenolpyruvate [cytosol] -> D-Fructose 1-phosphate [cytosol] + Pyruvate [cytosol] | several | - | (SPAR104_RS07660 or SPAR104_RS11120) and SPAR104_RS09110 and unknown gene and (SPAR104_RS11120 or SPAR104_RS07660) and (SPAR104_RS07660 or SPAR104_RS11120) | -
Transport of D-Fructose via Uniport | D-Fructose [extracellular space] <-> D-Fructose [cytosol] | several | - | - | -
Galactitol transport via PEP:Pyr PTS | galactitol [extracellular space] + Phosphoenolpyruvate [cytosol] -> Galactitol 1-phosphate [cytosol] + Pyruvate [cytosol] | several | - | unknown genes and SPAR104_RS09110 and unknown gene | -
D-galactose transport via ABC system | ATP [cytosol] + D-Galactose [extracellular space] + H2O [cytosol] -> ADP [cytosol] + D-Galactose [cytosol] + H+ [cytosol] + phosphate [cytosol] | several | 3.6.3.17 | - | -
D-glucosamine transport via PEP:Pyr PTS | D-Glucosamine [extracellular space] + Phosphoenolpyruvate [cytosol] -> D-Glucosamine 6-phosphate [cytosol] + Pyruvate [cytosol] | several | - | SPAR104_RS09110 and unknown gene | -
Glycoaldehydye reversible transport | glycolaldehyde [extracellular space] <-> glycolaldehyde [cytosol] | several | - | - | -
glucuronate transport in via proton symport | D-glucuronate [extracellular space] + H+ [extracellular space] <-> D-glucuronate [cytosol] + H+ [cytosol] | several | - | - | -
D-glucose transport via ABC system | ATP [cytosol] + D-glucose [extracellular space] + H2O [cytosol] -> ADP [cytosol] + D-glucose [cytosol] + H+ [cytosol] + phosphate [cytosol] | several | 3.6.3.17 | (SPAR104_RS12455 and (SPAR104_RS07410 or SPAR104_RS12450) and (SPAR104_RS11930 or SPAR104_RS12445)) or SPAR104_RS10950 | -
D-glucose transport via PEP:Pyr PTS | D-glucose [extracellular space] + Phosphoenolpyruvate [cytosol] -> D-Glucose 6-phosphate [cytosol] + Pyruvate [cytosol] | several | - | unknown genes and SPAR104_RS09110 and unknown genes or (SPAR104_RS06430 and SPAR104_RS06430) | -
L-glutamine transport via ABC system | ATP [cytosol] + L-glutamine [extracellular space] + H2O [cytosol] -> ADP [cytosol] + L-glutamine [cytosol] + H+ [cytosol] + phosphate [cytosol] | several | 3.6.3.21 | 760845.3.1268_24.peg | -
L-glutamate transport via proton symport, reversible | L-glutamate [extracellular space] + H+ [extracellular space] <-> L-glutamate [cytosol] + H+ [cytosol] | several | - | - | -
Glycyl-L-asparagine transport via ABC system | ATP [cytosol] + Glycyl-L-asparagine [extracellular space] + H2O [cytosol] -> ADP [cytosol] + Glycyl-L-asparagine [cytosol] + H+ [cytosol] + phosphate [cytosol] | several | - | SPAR104_RS12405 or SPAR104_RS12415 or SPAR104_RS12410 or (SPAR104_RS06900 or SPAR104_RS12425 or SPAR104_RS10665 or SPAR104_RS14760) | -
Glycyl-L-aspartate transport via ABC system | ATP [cytosol] + Glycyl-L-aspartate [extracellular space] + H2O [cytosol] -> ADP [cytosol] + Glycyl-L-aspartate [cytosol] + H+ [cytosol] + phosphate [cytosol] | several | - | SPAR104_RS12405 or SPAR104_RS12415 or SPAR104_RS12410 or (SPAR104_RS10665 or SPAR104_RS14760 or SPAR104_RS06900 or SPAR104_RS12425) | -
Glycine betaine transport via ABC system | ATP [cytosol] + glycine betaine [extracellular space] + H2O [cytosol] -> ADP [cytosol] + glycine betaine [cytosol] + H+ [cytosol] + phosphate [cytosol] | several | - | SPAR104_RS12270 or SPAR104_RS12265 | -
Gly-Cys ABC transporter | ATP [cytosol] + Gly-Cys [extracellular space] + H2O [cytosol] -> ADP [cytosol] + Gly-Cys [cytosol] + H+ [cytosol] + phosphate [cytosol] | several | - | SPAR104_RS12405 or SPAR104_RS12415 or SPAR104_RS12410 or (SPAR104_RS10665 or SPAR104_RS14760 or SPAR104_RS12425 or SPAR104_RS06900) | -
Glycerol Transport via Channel | Glycerol [cytosol] <-> Glycerol [extracellular space] | several | - | SPAR104_RS14160 | -
Glycyl-L-glutamine transport via ABC system | ATP [cytosol] + Glycyl-L-glutamine [extracellular space] + H2O [cytosol] -> ADP [cytosol] + Glycyl-L-glutamine [cytosol] + H+ [cytosol] + phosphate [cytosol] | several | - | SPAR104_RS12405 or SPAR104_RS12415 or SPAR104_RS12410 or (SPAR104_RS14760 or SPAR104_RS10665 or SPAR104_RS06900 or SPAR104_RS12425) | -
Glycyl-L-glutamate transport via ABC system | ATP [cytosol] + Glycyl-L-glutamate [extracellular space] + H2O [cytosol] -> ADP [cytosol] + Glycyl-L-glutamate [cytosol] + H+ [cytosol] + phosphate [cytosol] | several | - | SPAR104_RS12405 or SPAR104_RS12415 or SPAR104_RS12410 or (SPAR104_RS12425 or SPAR104_RS06900 or SPAR104_RS14760 or SPAR104_RS10665) | -
Transport of Glycylleucine by the Apical Pept1 Amino Acid Transporters | Glycylleucine [extracellular space] + H+ [extracellular space] -> Glycylleucine [cytosol] + H+ [cytosol] | several | - | SPAR104_RS12405 or SPAR104_RS12415 or SPAR104_RS12410 or (SPAR104_RS12425 or SPAR104_RS06900 or SPAR104_RS10665 or SPAR104_RS14760) | -
Glycyl-L-methionine transport via ABC system | ATP [cytosol] + Glycyl-L-methionine [extracellular space] + H2O [cytosol] -> ADP [cytosol] + Glycyl-L-methionine [cytosol] + H+ [cytosol] + phosphate [cytosol] | several | - | SPAR104_RS12405 or SPAR104_RS12415 or SPAR104_RS12410 or (SPAR104_RS14760 or SPAR104_RS10665 or SPAR104_RS12425 or SPAR104_RS06900) | -
Glycyl-L-phenylalanine transport via ABC system | ATP [cytosol] + Glycylphenylalanine [extracellular space] + H2O [cytosol] -> ADP [cytosol] + Glycylphenylalanine [cytosol] + H+ [cytosol] + phosphate [cytosol] | several | - | SPAR104_RS12405 or SPAR104_RS12415 or SPAR104_RS12410 or (SPAR104_RS12425 or SPAR104_RS06900 or SPAR104_RS14760 or SPAR104_RS10665) | -
Glycyl-L-proline transport via ABC system | ATP [cytosol] + Glycylproline [extracellular space] + H2O [cytosol] -> ADP [cytosol] + Glycylproline [cytosol] + H+ [cytosol] + phosphate [cytosol] | several | - | SPAR104_RS12405 or SPAR104_RS12415 or SPAR104_RS12410 or (SPAR104_RS12425 or SPAR104_RS06900 or SPAR104_RS14760 or SPAR104_RS10665) | -
Glycyl-L-tyrosine transport via ABC system | ATP [cytosol] + Glycyl-L-tyrosine [extracellular space] + H2O [cytosol] -> ADP [cytosol] + Glycyl-L-tyrosine [cytosol] + H+ [cytosol] + phosphate [cytosol] | several | - | SPAR104_RS12405 or SPAR104_RS12415 or SPAR104_RS12410 or (SPAR104_RS10665 or SPAR104_RS14760 or SPAR104_RS12425 or SPAR104_RS06900) | -
H2O Transport via Diffusion | H2O [extracellular space] <-> H2O [cytosol] | several | - | - | -
Heme transport via ABC system | ATP [cytosol] + H2O [cytosol] + Protoheme [extracellular space] -> ADP [cytosol] + H+ [cytosol] + Protoheme [cytosol] + phosphate [cytosol] | several | 3.6.3.41 | - | -
Mercury (Hg+2) ABC transporter | ATP [cytosol] + H2O [cytosol] + Hg2+ [cytosol] -> ADP [cytosol] + H+ [cytosol] + Hg2+ [extracellular space] + phosphate [cytosol] | several | - | SPAR104_RS13735 or SPAR104_RS06295 | -
L-histidine reversible transport via proton symport | H+ [extracellular space] + L-histidine [extracellular space] <-> H+ [cytosol] + L-histidine [cytosol] | several | - | - | -
Hydroxymethylpyrimidine transport via ABC | 4-Amino-5-hydroxymethyl-2-methylpyrimidine [extracellular space] + ATP [cytosol] + H2O [cytosol] -> 4-Amino-5-hydroxymethyl-2-methylpyrimidine [cytosol] + ADP [cytosol] + H+ [cytosol] + phosphate [cytosol] | several | - | 760845.3.618_26.peg or 760845.3.619_27.peg or 760845.3.620_28.peg | -
L-isoleucine transport via ABC system | ATP [cytosol] + H2O [cytosol] + L-isoleucine [extracellular space] -> ADP [cytosol] + H+ [cytosol] + L-isoleucine [cytosol] + phosphate [cytosol] | several | - | 760845.3.645_22.peg or 760845.3.647_23.peg or 760845.3.648_26.peg or 760845.3.649_25.peg or 760845.3.650_24.peg | -
L-isoleucine reversible transport via proton symport | H+ [extracellular space] + L-isoleucine [extracellular space] <-> H+ [cytosol] + L-isoleucine [cytosol] | several | - | SPAR104_RS05825 | -
Transport of L-Isoleucine  via Sodium Symport | L-isoleucine [extracellular space] + Sodium [extracellular space] -> L-isoleucine [cytosol] + Sodium [cytosol] | several | - | 760845.3.529_27.peg | -
Inulin import through ABC transport system | ATP [cytosol] + H2O [cytosol] + Chicory inulin [extracellular space] -> ADP [cytosol] + H+ [cytosol] + Chicory inulin [cytosol] + phosphate [cytosol] | several | - | - | -
Lactose transport via PEP:Pyr PTS | Lactose [extracellular space] + Phosphoenolpyruvate [cytosol] -> Lactose 6-phosphate [cytosol] + Pyruvate [cytosol] | several | 2.8.3.1 | (SPAR104_RS09150 or SPAR104_RS05205) or SPAR104_RS09155 or (SPAR104_RS09150 or SPAR104_RS05205) | -
L-leucine transport via ABC system | ATP [cytosol] + H2O [cytosol] + L-leucine [extracellular space] -> ADP [cytosol] + H+ [cytosol] + L-leucine [cytosol] + phosphate [cytosol] | several | - | 760845.3.645_22.peg or 760845.3.647_23.peg or 760845.3.648_26.peg or 760845.3.649_25.peg or 760845.3.650_24.peg | -
L-leucine reversible transport via proton symport | H+ [extracellular space] + L-leucine [extracellular space] <-> H+ [cytosol] + L-leucine [cytosol] | several | - | SPAR104_RS05825 | -
Transport of L-Leucine via Sodium Symport | L-leucine [extracellular space] + Sodium [extracellular space] -> L-leucine [cytosol] + Sodium [cytosol] | several | - | 760845.3.529_27.peg | -
L-lysine reversible transport via proton symport | H+ [extracellular space] + L-lysine [extracellular space] <-> H+ [cytosol] + L-lysine [cytosol] | several | - | 760845.3.387_23.peg | -
L-Lactate Reversible Transport via Proton Symport | H+ [extracellular space] + L-lactate [extracellular space] <-> H+ [cytosol] + L-lactate [cytosol] | several | - | - | -
maltohexaose transport via ABC system | ATP [cytosol] + H2O [cytosol] + Maltohexaose [extracellular space] -> ADP [cytosol] + H+ [cytosol] + Maltohexaose [cytosol] + phosphate [cytosol] | several | - | SPAR104_RS13780 or SPAR104_RS13785 or SPAR104_RS13775 | -
Maltotriose transport via ABC system | ATP [cytosol] + H2O [cytosol] + maltotriose [extracellular space] -> ADP [cytosol] + H+ [cytosol] + maltotriose [cytosol] + phosphate [cytosol] | several | 3.6.3 | SPAR104_RS13785 and unknown gene and SPAR104_RS13775 and SPAR104_RS13780 | -
maltose transport via ABC system | ATP [cytosol] + H2O [cytosol] + Maltose [extracellular space] -> ADP [cytosol] + H+ [cytosol] + Maltose [cytosol] + phosphate [cytosol] | several | 3.6.3.19 | ((SPAR104_RS12450 or SPAR104_RS07410) and (SPAR104_RS12445 or SPAR104_RS11930) and SPAR104_RS12455) or SPAR104_RS10950 or (SPAR104_RS13785 and SPAR104_RS13780 and SPAR104_RS13775) | -
maltose transport via PEP:Pyr PTS | Maltose [extracellular space] + Phosphoenolpyruvate [cytosol] -> Maltose 6-phosphate [cytosol] + Pyruvate [cytosol] | several | - | SPAR104_RS06430 and unknown gene and SPAR104_RS09110 and SPAR104_RS06430 | -
mannotriose transport via ABC transporter | ATP [cytosol] + H2O [cytosol] + mannotriose (beta-1,4) [extracellular space] -> ADP [cytosol] + H+ [cytosol] + mannotriose (beta-1,4) [cytosol] + phosphate [cytosol] | several | - | - | -
D-mannose transport via PEP:Pyr PTS | D-Mannose [extracellular space] + Phosphoenolpyruvate [cytosol] -> D-Mannose 6-phosphate [cytosol] + Pyruvate [cytosol] | several | - | (SPAR104_RS14055 or SPAR104_RS04330) or (SPAR104_RS09110 and unknown gene and SPAR104_RS04340 and (SPAR104_RS04335 or SPAR104_RS14060) and SPAR104_RS04340) | -
L-methionyl-L-alanine transport via ABC system | ATP [cytosol] + H2O [cytosol] + L-methionyl-L-alanine [extracellular space] -> ADP [cytosol] + H+ [cytosol] + L-methionyl-L-alanine [cytosol] + phosphate [cytosol] | several | - | SPAR104_RS12405 or SPAR104_RS12415 or SPAR104_RS12410 or (SPAR104_RS12425 or SPAR104_RS06900 or SPAR104_RS14760 or SPAR104_RS10665) | -
D-methionine transport via ABC system | ATP [cytosol] + H2O [cytosol] + D-Methionine [extracellular space] -> ADP [cytosol] + H+ [cytosol] + D-Methionine [cytosol] + phosphate [cytosol] | several | - | SPAR104_RS03725 and unknown gene and SPAR104_RS03740 | -
L-methionine S-oxide transport via ABC system | ATP [cytosol] + H2O [cytosol] + L-Methionine Sulfoxide [extracellular space] -> ADP [cytosol] + H+ [cytosol] + L-Methionine Sulfoxide [cytosol] + phosphate [cytosol] | several | - | SPAR104_RS03725 and unknown gene and SPAR104_RS03740 | -
L-methionine R-oxide transport via ABC system | ATP [cytosol] + H2O [cytosol] + L-methionine-R-sulfoxide [extracellular space] -> ADP [cytosol] + H+ [cytosol] + L-methionine-R-sulfoxide [cytosol] + phosphate [cytosol] | several | - | SPAR104_RS03725 and unknown gene and SPAR104_RS03740 | -
L-methionine transport via ABC system | ATP [cytosol] + H2O [cytosol] + L-methionine [extracellular space] -> ADP [cytosol] + H+ [cytosol] + L-methionine [cytosol] + phosphate [cytosol] | several | - | 760845.3.1340_23.peg or 760845.3.1888_23.peg or 760845.3.403_26.peg or 760845.3.405_27.peg or 760845.3.406_28.peg or 760845.3.78_25.peg or 760845.3.80_23.peg or 760845.3.81_24.peg | -
Menaquinone secretion (menaquinone 7) | Menaquinone 7 [extracellular space] -> Menaquinone 7 [cytosol] | several | - | - | -
mannitol transport via PEP:Pyr PTS | D-Mannitol [extracellular space] + Phosphoenolpyruvate [cytosol] -> D-Mannitol 1-phosphate [cytosol] + Pyruvate [cytosol] | several | - | unknown gene and SPAR104_RS09110 and SPAR104_RS04860 and SPAR104_RS04870 and SPAR104_RS04860 | -
manganese transport via ABC system | ATP [cytosol] + H2O [cytosol] + Mn2+ [extracellular space] -> ADP [cytosol] + H+ [cytosol] + Mn2+ [cytosol] + phosphate [cytosol] | several | 3.6.3.35 | SPAR104_RS11280 and SPAR104_RS11285 and SPAR104_RS11275 and unknown gene | -
Nicotinic acid transport in via ABC transporter | ATP [cytosol] + H2O [cytosol] + Nicotinate [extracellular space] -> ADP [cytosol] + H+ [cytosol] + Nicotinate [cytosol] + phosphate [cytosol] | several | - | 760845.3.1260.peg | -
Sodium Proton Antiporter (H:Na Is 1:1) | H+ [extracellular space] + Sodium [cytosol] <-> H+ [cytosol] + Sodium [extracellular space] | several | - | SPAR104_RS05950 or (SPAR104_RS05950 and unknown gene) | -
Nicotinamide transport by proton symport reversible | H+ [cytosol] + Nicotinamide [cytosol] <-> H+ [extracellular space] + Nicotinamide [extracellular space] | several | - | - | -
Transport of Ammonium ion | Ammonium [extracellular space] <-> Ammonium [cytosol] | several | 3.2.1.18 | - | -
NMN permease | NMN [extracellular space] -> NMN [cytosol] | several | - | 760845.3.1861_8.peg | -
O2 transport in via diffusion | O2 [extracellular space] -> O2 [cytosol] | several | - | - | -
Lead (Pb+2) ABC transporter | ATP [cytosol] + H2O [cytosol] + Lead [cytosol] -> ADP [cytosol] + H+ [cytosol] + Lead [extracellular space] + phosphate [cytosol] | several | - | SPAR104_RS06295 or SPAR104_RS13735 | -
phosphate transport via ABC system | ATP [cytosol] + H2O [cytosol] + phosphate [extracellular space] -> ADP [cytosol] + H+ [cytosol] + 2 phosphate [cytosol] | several | 3.6.3.27 | (SPAR104_RS13645 or SPAR104_RS10135) and (SPAR104_RS13655 or SPAR104_RS10125) and (SPAR104_RS13650 or SPAR104_RS10130) and (SPAR104_RS13660 or SPAR104_RS10120 or SPAR104_RS10115) | -
Pantothenate transport via ECF transporter | ATP [cytosol] + H2O [cytosol] + (R)-Pantothenate [extracellular space] -> ADP [cytosol] + H+ [cytosol] + phosphate [cytosol] + (R)-Pantothenate [cytosol] | several | - | - | -
L-proline transport via ABC system | ATP [cytosol] + H2O [cytosol] + L-proline [extracellular space] -> ADP [cytosol] + H+ [cytosol] + phosphate [cytosol] + L-proline [cytosol] | several | - | SPAR104_RS12270 or SPAR104_RS12265 | -
Putrescine-ABC transport | ATP [cytosol] + H2O [cytosol] + Putrescine [extracellular space] -> ADP [cytosol] + H+ [cytosol] + phosphate [cytosol] + Putrescine [cytosol] | several | 3.6.3.31 | unknown gene and SPAR104_RS10070 and unknown gene and SPAR104_RS10080 and SPAR104_RS10075 and unknown gene and SPAR104_RS10065 | -
Pyridoxine transport via ECF transporter | ATP [cytosol] + H2O [cytosol] + Pyridoxine [extracellular space] -> ADP [cytosol] + H+ [cytosol] + phosphate [cytosol] + Pyridoxine [cytosol] | several | - | 760845.3.1597_18.peg | -
Ubiquinone-8 uptake via ABC transporter | ATP [cytosol] + H2O [cytosol] + Ubiquinone-8 [extracellular space] -> ADP [cytosol] + H+ [cytosol] + phosphate [cytosol] + Ubiquinone-8 [cytosol] | several | - | - | -
raffinose transport via ABC system (import) | ATP [cytosol] + H2O [cytosol] + Raffinose [extracellular space] -> ADP [cytosol] + H+ [cytosol] + phosphate [cytosol] + Raffinose [cytosol] | several | - | - | -
riboflavin transport in via proton symport reversible | H+ [extracellular space] + Riboflavin [extracellular space] <-> H+ [cytosol] + Riboflavin [cytosol] | several | - | SPAR104_RS05250 | -
Riboflavin Transport (ATP Dependent) | ATP [cytosol] + H2O [cytosol] + Riboflavin [extracellular space] -> ADP [cytosol] + H+ [cytosol] + phosphate [cytosol] + Riboflavin [cytosol] | several | - | 760845.3.408.peg | -
salicin transport via PEP:Pyr PTS | Phosphoenolpyruvate [cytosol] + Salicin [extracellular space] -> Pyruvate [cytosol] + Salicin 6-phosphate [cytosol] | several | - | SPAR104_RS05620 and SPAR104_RS05620 and unknown gene and SPAR104_RS09110 and SPAR104_RS05620 | -
D sorbitol transport via PEPPyr PTS | Phosphoenolpyruvate [cytosol] + D-glucitol [extracellular space] -> Pyruvate [cytosol] + D-Sorbitol 6-phosphate [cytosol] | several | - | unknown genes and SPAR104_RS09110 and unknown genes | -
sulfate transport in via proton symport | H+ [extracellular space] + sulfate [extracellular space] <-> H+ [cytosol] + sulfate [cytosol] | several | - | - | -
spermidine transport via ABC system | ATP [cytosol] + H2O [cytosol] + Spermidine [extracellular space] -> ADP [cytosol] + H+ [cytosol] + phosphate [cytosol] + Spermidine [cytosol] | several | 3.6.3.31 | SPAR104_RS10070 and unknown genes and SPAR104_RS10065 and SPAR104_RS10075 and SPAR104_RS10080 | -
stachyose transport via ABC system (import) | ATP [cytosol] + H2O [cytosol] + Stachyose [extracellular space] -> ADP [cytosol] + H+ [cytosol] + phosphate [cytosol] + Stachyose [cytosol] | several | - | - | -
succinate transport via proton symport | H+ [extracellular space] + Succinate [extracellular space] <-> H+ [cytosol] + Succinate [cytosol] | several | - | - | -
sucrose transport via PEP:Pyr PTS | Phosphoenolpyruvate [cytosol] + Sucrose [extracellular space] -> Pyruvate [cytosol] + Sucrose 6-phosphate [cytosol] | several | 2.7.1.69 | SPAR104_RS11640 and SPAR104_RS11640 and unknown gene and SPAR104_RS09110 | -
thiamine transport via ABC system | ATP [cytosol] + H2O [cytosol] + Thiamin [extracellular space] -> ADP [cytosol] + H+ [cytosol] + phosphate [cytosol] + Thiamin [cytosol] | several | - | 760845.3.2228_25.peg or 760845.3.2229_43.peg or 760845.3.2230_44.peg | -
L-threonine reversible transport via proton symport | H+ [extracellular space] + L-threonine [extracellular space] <-> H+ [cytosol] + L-threonine [cytosol] | several | - | - | -
Trimethylamine N-oxide transport via proton symport, reversible | H+ [extracellular space] + Trimethylamine N-oxide [extracellular space] <-> H+ [cytosol] + Trimethylamine N-oxide [cytosol] | several | - | - | -
Trimethylamine transport via proton symport, reversible | H+ [extracellular space] + trimethylamine [extracellular space] <-> H+ [cytosol] + trimethylamine [cytosol] | several | - | - | -
trehalose transport via PEP:Pyr PTS | Phosphoenolpyruvate [cytosol] + Trehalose [extracellular space] -> Pyruvate [cytosol] + alpha,alpha-Trehalose 6-phosphate [cytosol] | several | 2.7.1.69 | unknown genes and SPAR104_RS09110 and unknown gene | -
uracil transport in via proton symport | H+ [extracellular space] + uracil [extracellular space] -> H+ [cytosol] + uracil [cytosol] | several | - | SPAR104_RS09615 | -
L-valine transport via ABC system | ATP [cytosol] + H2O [cytosol] + L-valine [extracellular space] -> ADP [cytosol] + H+ [cytosol] + phosphate [cytosol] + L-valine [cytosol] | several | - | 760845.3.645_22.peg or 760845.3.647_23.peg or 760845.3.648_26.peg or 760845.3.649_25.peg or 760845.3.650_24.peg | -
L-valine reversible transport via proton symport | H+ [extracellular space] + L-valine [extracellular space] <-> H+ [cytosol] + L-valine [cytosol] | several | - | SPAR104_RS05825 | -
L-Valine Transport in via Sodium Symport | Sodium [extracellular space] + L-valine [extracellular space] -> Sodium [cytosol] + L-valine [cytosol] | several | - | 760845.3.529_27.peg | -
xanthine transport in via proton symport | H+ [extracellular space] + Xanthine [extracellular space] -> H+ [cytosol] + Xanthine [cytosol] | several | - | 760845.3.1849.peg | -
D-xylose transport via ABC system | ATP [cytosol] + H2O [cytosol] + aldehydo-D-xylose [extracellular space] -> ADP [cytosol] + H+ [cytosol] + phosphate [cytosol] + aldehydo-D-xylose [cytosol] | several | - | - | -
Free Diffusion | formaldehyde [extracellular space] <-> formaldehyde [cytosol] | several | - | - | -
Major Facilitator(MFS) TCDB:2.A.1.14.6 | Chloride [extracellular space] <-> Chloride [cytosol] | several | - | - | -
7-Aminoclonazepam transport, reversible, hypothetical reaction | 7-Aminoclonazepam [extracellular space] <-> 7-Aminoclonazepam [cytosol] | several | - | - | -
7-Amino Nitrozepam transport, reversible, hypothetical reaction | 7-Amino Nitrozepam [extracellular space] <-> 7-Amino Nitrozepam [cytosol] | several | - | - | -
Chloramphenicol transport, reversible, hypothetical reaction | Chloramphenicol [extracellular space] <-> Chloramphenicol [cytosol] | several | - | - | -
Clonazepam transport, reversible, hypothetical reaction | Clonazepam [extracellular space] <-> Clonazepam [cytosol] | several | - | - | -
Nitrosochloramphenicol transport, reversible, hypothetical reaction | Nitrosochloramphenicol [extracellular space] <-> Nitrosochloramphenicol [cytosol] | several | - | - | -
Nitrazepam transport, reversible, hypothetical reaction | Nitrazepam, Benzalin, Neozepam [extracellular space] <-> Nitrazepam, Benzalin, Neozepam [cytosol] | several | - | - | -
Copper transport via ABC system | ATP [cytosol] + Cu2+ [extracellular space] + H2O [cytosol] -> ADP [cytosol] + Cu2+ [cytosol] + H+ [cytosol] + phosphate [cytosol] | several | 3.6.3.4 | SPAR104_RS06295 or SPAR104_RS13735 | -
Copper export via ATPase | ATP [cytosol] + Cu2+ [cytosol] + H2O [cytosol] -> ADP [cytosol] + Cu2+ [extracellular space] + H+ [cytosol] + phosphate [cytosol] | several | 3.6.3, 3.6.3.4 | SPAR104_RS13735 or SPAR104_RS06295 | -
magnesium transport via ABC system | ATP [cytosol] + H2O [cytosol] + magnesium [extracellular space] -> ADP [cytosol] + H+ [cytosol] + magnesium [cytosol] + phosphate [cytosol] | several | 3.6.3.2 | - | -
magnesium transport in/out via permease (no H+) | magnesium [cytosol] <-> magnesium [extracellular space] | several | - | SPAR104_RS11785 or SPAR104_RS03880 | -

Subsystem: Transport, extracellular